Transport in GEM for L.reuteri by templateiBT721
Subsystem of Lreu_from_iBT721 (Lactobacillus_reuteri_MM41A_GEM), a genome-scale metabolic model of GEM for L.reuteri by templateiBT721. It holds 28 reactions and 80 genes.
The model file names no subsystems; reactions are grouped by the subsystem or pathway that their identifiers have in BiGG, VMH, KEGG or MetaCyc, so a group may be only a fragment of its pathway.

1. N acetylgalactosamine PTS (ACGALpts)
   N Acetyl D galactosamine [extracellular space] + Phosphoenolpyruvate [cytosol] => N-Acetyl-D-galactosamine 6-phosphate [cytosol] + pyruvate [cytosol]
   Genes: (lp_2647_missing and lp_2648_missing and lp_2649_missing and lp_2650_missing) and MBLCLPDI_01476 and MBLCLPDI_00506

2. N Acetyl D glucosamine transport via PEPPyr PTS (ACGApts)
   N-Acetyl-D-glucosamine [extracellular space] + Phosphoenolpyruvate [cytosol] => N-Acetyl-D-glucosamine 6-phosphate [cytosol] + pyruvate [cytosol]
   Genes: (lp_2531_missing and MBLCLPDI_01476 and MBLCLPDI_00506) or (lp_2969_missing and MBLCLPDI_01476 and MBLCLPDI_00506)

3. ATP synthase three protons for one ATP (ATPS3r)
   ADP [cytosol] + 3 H+ [extracellular space] + phosphate [cytosol] <=> ATP(4-) [cytosol] + H2O [cytosol] + 2 H+ [cytosol]
   Genes: MBLCLPDI_00517 and MBLCLPDI_00516 and MBLCLPDI_00515 and MBLCLPDI_00514 and MBLCLPDI_00513 and MBLCLPDI_00512 and lp_2369_missing and MBLCLPDI_00510

4. choline transport via ABC system (CHLabc)
   ATP(4-) [cytosol] + Choline [extracellular space] + H2O [cytosol] => ADP [cytosol] + Choline [cytosol] + H+ [cytosol] + phosphate [cytosol]
   Genes: (lp_0367_missing and MBLCLPDI_00202) or (lp_1607_missing and MBLCLPDI_00201 and lp_1609_missing and lp_1610_missing)

5. L glutamine transport via ABC system (GLNabc), EC 3.6.3.21
   ATP(4-) [cytosol] + L-Glutamine [extracellular space] + H2O [cytosol] => ADP [cytosol] + L-Glutamine [cytosol] + H+ [cytosol] + phosphate [cytosol]
   Genes: (MBLCLPDI_00104 and MBLCLPDI_00105) or (MBLCLPDI_00567 and MBLCLPDI_00566 and MBLCLPDI_00565) or (MBLCLPDI_00814 and MBLCLPDI_00815) or (MBLCLPDI_01668 and MBLCLPDI_01669 and MBLCLPDI_01670 and MBLCLPDI_01671)

6. glycine betaine transport via ABC system (GLYBabc)
   ATP(4-) [cytosol] + Glycine betaine [extracellular space] + H2O [cytosol] => ADP [cytosol] + Glycine betaine [cytosol] + H+ [cytosol] + phosphate [cytosol]
   Genes: (lp_0367_missing and MBLCLPDI_00202) or (lp_1607_missing and MBLCLPDI_00201 and lp_1609_missing and lp_1610_missing)

7. phosphate transport via ABC system (PIabc), EC 3.6.3.27
   ATP(4-) [cytosol] + H2O [cytosol] + phosphate [extracellular space] => ADP [cytosol] + H+ [cytosol] + 2 phosphate [cytosol]
   Genes: lp_0733_missing and MBLCLPDI_01726 and MBLCLPDI_01725 and MBLCLPDI_01724 and MBLCLPDI_01723 and lp_0750_missing and MBLCLPDI_01722

8. putrescine transport via ABC system (PTRCabc), EC 3.6.3.31
   ATP(4-) [cytosol] + H2O [cytosol] + Putrescine [extracellular space] => ADP [cytosol] + H+ [cytosol] + phosphate [cytosol] + Putrescine [cytosol]
   Genes: MBLCLPDI_01802 and MBLCLPDI_01801 and MBLCLPDI_01800 and MBLCLPDI_01799

9. spermidine transport via ABC system (SPMDabc), EC 3.6.3.31
   ATP(4-) [cytosol] + H2O [cytosol] + Spermidine [extracellular space] => ADP [cytosol] + H+ [cytosol] + phosphate [cytosol] + Spermidine [cytosol]
   Genes: MBLCLPDI_01802 and MBLCLPDI_01801 and MBLCLPDI_01800 and MBLCLPDI_01799

10. Dihydroxyacetone transport via facilitated diffusion (DHAt)
   Dihydroxyacetone [extracellular space] <=> Dihydroxyacetone [cytosol]
   Genes: MBLCLPDI_01908

11. deoxyribose transport in via proton symporter (DRIBt2)
   Deoxyribose [extracellular space] + H+ [extracellular space] => Deoxyribose [cytosol] + H+ [cytosol]
   Genes: MBLCLPDI_00447

12. D fructose transport via PEPPyr PTS (FRUpts)
   D-Fructose [extracellular space] + Phosphoenolpyruvate [cytosol] => D-Fructose 1-phosphate [cytosol] + pyruvate [cytosol]
   Genes: lp_2097_missing and MBLCLPDI_01476 and MBLCLPDI_00506

13. Galactitol transport via PEPPyr PTS (GALTpts)
   Galactitol [extracellular space] + Phosphoenolpyruvate [cytosol] => Galactitol 1-phosphate [cytosol] + pyruvate [cytosol]
   Genes: ((lp_3599_missing and lp_3600_missing and lp_3601_missing) or (MBLCLPDI_01827 and lp_3547_missing and lp_3548_missing)) and MBLCLPDI_01476 and MBLCLPDI_00506

14. D gluconate transport via proton symport reversible (GLCNt2ir)
   D_Gluconate [extracellular space] + H+ [extracellular space] <=> D_Gluconate [cytosol] + H+ [cytosol]
   Genes: MBLCLPDI_00884

15. D glucose transport via PEPPyr PTS (GLCpts)
   D-Glucose [extracellular space] + Phosphoenolpyruvate [cytosol] => D-Glucose 6-phosphate [cytosol] + pyruvate [cytosol]
   Genes: (lp_2531_missing and MBLCLPDI_01476 and MBLCLPDI_00506) or ((lp_3520_missing and lp_3522_missing) and MBLCLPDI_01476 and MBLCLPDI_00506)

16. L glutamate transport in via proton symport (GLUt2r)
   L-Glutamate [extracellular space] + H+ [extracellular space] => L-Glutamate [cytosol] + H+ [cytosol]
   Genes: MBLCLPDI_01927

17. L-isoleucine reversible transport via proton symport (ILEt2r)
   H+ [extracellular space] + L-Isoleucine [extracellular space] <=> H+ [cytosol] + L-Isoleucine [cytosol]
   Genes: MBLCLPDI_00125 or lp_0399_missing or lp_2213_missing or MBLCLPDI_01967

18. L-leucine reversible transport via proton symport (LEUt2r)
   H+ [extracellular space] + L-Leucine [extracellular space] <=> H+ [cytosol] + L-Leucine [cytosol]
   Genes: MBLCLPDI_00125 or lp_0399_missing or lp_2213_missing or MBLCLPDI_01967

19. L-malate reversible transport via proton symport (MALt2r)
   H+ [extracellular space] + L-Malate [extracellular space] <=> H+ [cytosol] + L-Malate [cytosol]
   Genes: MBLCLPDI_02079 or lp_1119_missing or lp_0594_missing

20. D mannose transport via PEPPyr PTS (MANpts)
   D-Mannose [extracellular space] + Phosphoenolpyruvate [cytosol] => D-Mannose 6-phosphate [cytosol] + pyruvate [cytosol]
   Genes: ((lp_0576_missing and lp_0577_missing and lp_0586_missing and lp_0587_missing) or (lp_0575_missing and lp_0576_missing and lp_0577_missing)) and MBLCLPDI_01476 and MBLCLPDI_00506

21. mannitol transport via PEPPyr PTS (MNLpts)
   D-Mannitol [extracellular space] + Phosphoenolpyruvate [cytosol] => D-Mannitol 1-phosphate [cytosol] + pyruvate [cytosol]
   Genes: ((lp_0230_missing and lp_0232_missing) and MBLCLPDI_01476 and MBLCLPDI_00506) or (MBLCLPDI_01476 and MBLCLPDI_00506)

22. ammonia transport via diffusion (NH3t)
   Ammonia [extracellular space] <=> Ammonia [cytosol]
   Genes: MBLCLPDI_01562

23. nitrite transport out via proton antiport (NO2t3)
   H+ [extracellular space] + Nitrite [cytosol] => H+ [cytosol] + Nitrite [extracellular space]
   Genes: MBLCLPDI_01115

24. sucrose transport via PEPPyr PTS (SUCpts)
   Phosphoenolpyruvate [cytosol] + Sucrose [extracellular space] => pyruvate [cytosol] + Sucrose 6-phosphate [cytosol]
   Genes: ((lp_0185_missing or lp_3219_missing) and MBLCLPDI_01476 and MBLCLPDI_00506) or ((lp_3520_missing and lp_3522_missing) and MBLCLPDI_01476 and MBLCLPDI_00506)

25. thymidine transport in via proton symport (THMDt2)
   H+ [extracellular space] + Thymidine [extracellular space] => H+ [cytosol] + Thymidine [cytosol]
   Genes: MBLCLPDI_00107

26. trehalose transport via PEPPyr PTS (TREpts), EC 2.7.1.69
   Phosphoenolpyruvate [cytosol] + Trehalose [extracellular space] => pyruvate [cytosol] + alpha,alpha'-Trehalose 6-phosphate [cytosol]
   Genes: (lp_0264_missing and lp_0265_missing) and MBLCLPDI_01476 and MBLCLPDI_00506

27. uracil transport in via proton symport (URAt2)
   H+ [extracellular space] + Uracil [extracellular space] => H+ [cytosol] + Uracil [cytosol]
   Genes: MBLCLPDI_00509

28. xanthine transport in via proton symport (XANt2)
   H+ [extracellular space] + Xanthine [extracellular space] => H+ [cytosol] + Xanthine [cytosol]
   Genes: MBLCLPDI_01988